AGORA2 Clostridium difficile R20291: Glycerophospholipid metabolism (part 2 of 2)
Organism: Clostridium difficile R20291
165 reactions and 20 genes.

reaction | equation | compartment | EC | gene rule | PMID
AIHDUDPMG: anteisoheptadecanoyl-UDP-glucosyltransferase (monoglucosyl) | 1,2-Dianteisoheptadecanoyl-sn-glycerol + UDPglucose <-> H+ + Monoglucosyl-1,2 dianteisoheptadecanoylglycerol + UDP | cytosol | - | 645463.20.peg.2809 | -
AIHDUPDG: anteisoheptadecanoyl-UDP-glucosyltransferase (diglucosyl) | Monoglucosyl-1,2 dianteisoheptadecanoylglycerol + UDPglucose <-> Diglucosyl-1,2 dianteisoheptadecanoylglycerol + H+ + UDP | cytosol | - | 645463.20.peg.2809 | -
IAHDGK: anteisoheptadecanoyl-Diacylglycerol kinase | 1,2-Dianteisoheptadecanoyl-sn-glycerol + ATP -> ADP + H+ + 1,2-dianteisoheptadecanoyl-sn-glycerol 3-phosphate (14-methyl-hexadecanoyl, anteiso-C17) | cytosol | 2.7.1.107 | 645463.20.peg.2519 | -
G3PATI14: isotetradecanoyl-glycerol-3-phosphate O-acyltransferase | Glycerol 3-phosphate + H+ + fa1coa,Iso-C14:0 CoA Isotetradecanoyl-CoA -> 1-isotetradecanoyl-sn-glycerol 3-phosphate (12-methyl-tridecanoyl, iso-C14) + CoA | cytosol | 2.3.1.15 | 645463.20.peg.2714 and 645463.20.peg.1092 | -
ACOAAGPATI14: isotetradecanoyl-1-acylglycerol-3-phosphate O-acyltransferase | 1-isotetradecanoyl-sn-glycerol 3-phosphate (12-methyl-tridecanoyl, iso-C14) + fa1coa,Iso-C14:0 CoA Isotetradecanoyl-CoA -> CoA + H+ + 1,2-diisotetradecanoyl-sn-glycerol 3-phosphate (12-methyl-tridecanoyl, iso-C14) | cytosol | 2.3.1.51 | 645463.20.peg.1747 or 645463.20.peg.1851 | -
DASYNI14: isotetradecanoyl-phosphatidate cytidylyltransferase | CTP + H+ + 1,2-diisotetradecanoyl-sn-glycerol 3-phosphate (12-methyl-tridecanoyl, iso-C14) -> CDP-1,2-diisotetradecanoylglycerol (12-methyl-tridecanoyl, iso-C14) + Diphosphate | cytosol | 2.7.7.41 | 645463.20.peg.2212 | -
PGSAI14: isotetradecanoyl-CDPdiacylglycerolsn-glycerol-3-phosphate 3-phosphatidyltransferase | CDP-1,2-diisotetradecanoylglycerol (12-methyl-tridecanoyl, iso-C14) + Glycerol 3-phosphate -> CMP + H+ + Phosphatidylglycerophosphate (12-methyltridecanoyl, iso-C14) | cytosol | 2.7.8.5 | 645463.20.peg.1252 | -
PGPPI14: isotetradecanoyl-Phosphatidylglycerophosphate phosphohydrolase | H2O + Phosphatidylglycerophosphate (12-methyltridecanoyl, iso-C14) -> Phosphatidylglycerol (12-methyltridecanoyl, iso-C14) + phosphate | cytosol | 3.1.3.27 | 645463.20.peg.2773 | -
G3PATI15: isopentadecanoyl-glycerol-3-phosphate O-acyltransferase | Glycerol 3-phosphate + H+ + fa3coa,Iso-C15:0 CoA Isopentadecanoyl-CoA -> 1-isopentadecanoyl-sn-glycerol 3-phosphate (13-methyl-tetradecanoyl, iso-C15) + CoA | cytosol | 2.3.1.15 | 645463.20.peg.2714 and 645463.20.peg.1092 | -
ACOAAGPATI15: isopentadecanoyl-1-acylglycerol-3-phosphate O-acyltransferase | 1-isopentadecanoyl-sn-glycerol 3-phosphate (13-methyl-tetradecanoyl, iso-C15) + fa3coa,Iso-C15:0 CoA Isopentadecanoyl-CoA -> CoA + H+ + 1,2-diisopentadecanoyl-sn-glycerol 3-phosphate (13-methyl-tetradecanoyl, iso-C15) | cytosol | 2.3.1.51 | 645463.20.peg.1747 or 645463.20.peg.1851 | -
DASYNI15: isopentadecanoyl-phosphatidate cytidylyltransferase | CTP + H+ + 1,2-diisopentadecanoyl-sn-glycerol 3-phosphate (13-methyl-tetradecanoyl, iso-C15) -> CDP-1,2-diisopentadecanoylglycerol (13-methyl-tetradecanoyl, iso-C15) + Diphosphate | cytosol | 2.7.7.41 | 645463.20.peg.2212 | -
PGSAI15: isopentadecanoyl-CDPdiacylglycerolsn-glycerol-3-phosphate 3-phosphatidyltransferase | CDP-1,2-diisopentadecanoylglycerol (13-methyl-tetradecanoyl, iso-C15) + Glycerol 3-phosphate -> CMP + H+ + Phosphatidylglycerophosphate (13-methyltetradecanoyl, iso-C15) | cytosol | 2.7.8.5 | 645463.20.peg.1252 | -
PGPPI15: isopentadecanoyl-Phosphatidylglycerophosphate phosphohydrolase | H2O + Phosphatidylglycerophosphate (13-methyltetradecanoyl, iso-C15) -> Phosphatidylglycerol (13-methyltetradecanoyl, iso-C15) + phosphate | cytosol | 3.1.3.27 | 645463.20.peg.2773 | -
G3PATI16: isohexadecanoyl-glycerol-3-phosphate O-acyltransferase | Glycerol 3-phosphate + H+ + fa6coa,Iso-C16:0 CoA Isohexadecanoyl-CoA -> 1-isohexadecanoyl-sn-glycerol 3-phosphate (14-methyl-pentadecanoyl, iso-C16) + CoA | cytosol | 2.3.1.15 | 645463.20.peg.2714 and 645463.20.peg.1092 | -
ACOAAGPATI16: isohexadecanoyl-1-acylglycerol-3-phosphate O-acyltransferase | 1-isohexadecanoyl-sn-glycerol 3-phosphate (14-methyl-pentadecanoyl, iso-C16) + fa6coa,Iso-C16:0 CoA Isohexadecanoyl-CoA -> CoA + H+ + 1,2-diisohexadecanoyl-sn-glycerol 3-phosphate (14-methyl-pentadecanoyl, iso-C16) | cytosol | 2.3.1.51 | 645463.20.peg.1747 or 645463.20.peg.1851 | -
DASYNI16: isohexadecanoyl-phosphatidate cytidylyltransferase | CTP + H+ + 1,2-diisohexadecanoyl-sn-glycerol 3-phosphate (14-methyl-pentadecanoyl, iso-C16) -> CDP-1,2-diisohexadecanoylglycerol (14-methyl-pentadecanoyl, iso-C16) + Diphosphate | cytosol | 2.7.7.41 | 645463.20.peg.2212 | -
PGSAI16: isohexadecanoyl-CDPdiacylglycerolsn-glycerol-3-phosphate 3-phosphatidyltransferase | CDP-1,2-diisohexadecanoylglycerol (14-methyl-pentadecanoyl, iso-C16) + Glycerol 3-phosphate -> CMP + H+ + Phosphatidylglycerophosphate (14-methylpentadecanoyl, iso-C16) | cytosol | 2.7.8.5 | 645463.20.peg.1252 | -
PGPPI16: isohexadecanoyl-Phosphatidylglycerophosphate phosphohydrolase | H2O + Phosphatidylglycerophosphate (14-methylpentadecanoyl, iso-C16) -> Phosphatidylglycerol (14-methylpentadecanoyl, iso-C16) + phosphate | cytosol | 3.1.3.27 | 645463.20.peg.2773 | -
G3PATI17: isoheptadecanoyl-glycerol-3-phosphate O-acyltransferase | Glycerol 3-phosphate + fa11coa, Iso-C17:0 CoA Isoheptadecanoyl-CoA -> 1-isoheptadecanoyl-sn-glycerol 3-phosphate (15-methyl-hexadecanoyl, iso-C17) + CoA | cytosol | 2.3.1.15 | 645463.20.peg.2714 and 645463.20.peg.1092 | -
ACOAAGPATI17: isoheptadecanoyl-1-acylglycerol-3-phosphate O-acyltransferase | 1-isoheptadecanoyl-sn-glycerol 3-phosphate (15-methyl-hexadecanoyl, iso-C17) + fa11coa, Iso-C17:0 CoA Isoheptadecanoyl-CoA -> CoA + 1,2-diisoheptadecanoyl-sn-glycerol 3-phosphate (15-methyl-hexadecanoyl, iso-C17) | cytosol | 2.3.1.51 | 645463.20.peg.1747 or 645463.20.peg.1851 | -
DASYNI17: isoheptadecanoyl-phosphatidate cytidylyltransferase | CTP + H+ + 1,2-diisoheptadecanoyl-sn-glycerol 3-phosphate (15-methyl-hexadecanoyl, iso-C17) -> CDP-1,2-diisoheptadecanoylglycerol (15-methyl-hexadecanoyl, iso-C17) + Diphosphate | cytosol | 2.7.7.41 | 645463.20.peg.2212 | -
PGSAI17: isoheptadecanoyl-CDPdiacylglycerolsn-glycerol-3-phosphate 3-phosphatidyltransferase | CDP-1,2-diisoheptadecanoylglycerol (15-methyl-hexadecanoyl, iso-C17) + Glycerol 3-phosphate -> CMP + H+ + Phosphatidylglycerophosphate (15-methyl-hexadecanoyl, iso-C17) | cytosol | 2.7.8.5 | 645463.20.peg.1252 | -
PGPPI17: isoheptadecanoyl-Phosphatidylglycerophosphate phosphohydrolase | H2O + Phosphatidylglycerophosphate (15-methyl-hexadecanoyl, iso-C17) -> Phosphatidylglycerol (15-methyl-hexadecanoyl, iso-C17) + phosphate | cytosol | 3.1.3.27 | 645463.20.peg.2773 | -
PSSAI17: isoheptadecanoyl-CDPdiacylglycerol-serine O-phosphatidyltransferase | CDP-1,2-diisoheptadecanoylglycerol (15-methyl-hexadecanoyl, iso-C17) + L-serine -> CMP + H+ + Phosphatidylserine (15-methyl-hexadecanoyl, iso-C17) | cytosol | 2.7.8.8 | - | -
PSDI17: isoheptadecanoyl-phosphatidylserine decarboxylase | H+ + Phosphatidylserine (15-methyl-hexadecanoyl, iso-C17) -> CO2 + Phosphatidylethanolamine (15-methyl-hexadecanoyl, iso-C17) | cytosol | 4.1.1.65 | - | -
PAI17P: isoheptadecanoyl-phosphatidic acid phosphatase | H2O + 1,2-diisoheptadecanoyl-sn-glycerol 3-phosphate (15-methyl-hexadecanoyl, iso-C17) -> 1,2-Diisoheptadecanoyl-sn-glycerol + phosphate | cytosol | 3.1.3.4 | - | -
IHDGK: isoheptadecanoyl-Diacylglycerol kinase | 1,2-Diisoheptadecanoyl-sn-glycerol + ATP -> ADP + H+ + 1,2-diisoheptadecanoyl-sn-glycerol 3-phosphate (15-methyl-hexadecanoyl, iso-C17) | cytosol | 2.7.1.107 | 645463.20.peg.2519 | -
G3PCT: glycerol-3-phosphate cytidylyltransferase | CTP + Glycerol 3-phosphate + H+ -> CDPglycerol + Diphosphate | cytosol | 2.7.7.39 | - | -
G3PD1: Glycerol-3-Phosphate Dehydrogenase (NAD) | Glycerol 3-phosphate + NAD+ <-> Dihydroxyacetone phosphate + H+ + NADH | cytosol | 1.1.1.94 | 645463.20.peg.2713 | -
G3PD2: glycerol-3-phosphate dehydrogenase (NADP) | Glycerol 3-phosphate + NADP+ -> Dihydroxyacetone phosphate + H+ + NADPH | cytosol | 1.1.1.94 | 645463.20.peg.2713 | -
AIPDUDPMG: anteisopentadecanoyl-UDP-glucosyltransferase (monoglucosyl) | 1,2-Dianteisopentadecanoyl-sn-glycerol + UDPglucose <-> H+ + Monoglucosyl-1,2 dianteisopentadecanoylglycerol + UDP | cytosol | - | 645463.20.peg.2809 | -
AIPDUDPG: anteisopentadecanoyl-UDP-glucosyltransferase (diglucosyl) | Monoglucosyl-1,2 dianteisopentadecanoylglycerol + UDPglucose <-> Diglucosyl-1,2 dianteisopentadecanoylglycerol + H+ + UDP | cytosol | - | 645463.20.peg.2809 | -
DAGK120: diacylglycerol kinase (n-C12:0) | 1,2-Diacyl-sn-glycerol (didodecanoyl, n-C12:0) + ATP -> ADP + H+ + 1,2-didodecanoyl-sn-glycerol 3-phosphate | cytosol | 2.7.1.107 | 645463.20.peg.2519 | -
DAGK140: diacylglycerol kinase (n-C14:0) | 1,2-Diacyl-sn-glycerol (ditetradecanoyl, n-C14:0) + ATP -> ADP + H+ + 1,2-ditetradecanoyl-sn-glycerol 3-phosphate | cytosol | 2.7.1.107 | 645463.20.peg.2519 | -
DAGK141: diacylglycerol kinase (n-C14:1) | 1,2-Diacyl-sn-glycerol (ditetradec-7-enoyl, n-C14:1) + ATP -> ADP + H+ + 1,2-ditetradec-7-enoyl-sn-glycerol 3-phosphate | cytosol | 2.7.1.107 | 645463.20.peg.2519 | -
DAGK160: diacylglycerol kinase (n-C16:0) | 1,2-Diacyl-sn-glycerol (dihexadecanoyl, n-C16:0) + ATP -> ADP + H+ + 1,2-dihexadecanoyl-sn-glycerol 3-phosphate | cytosol | 2.7.1.107 | 645463.20.peg.2519 | -
DAGK161: diacylglycerol kinase (n-C16:1) | 1,2-Diacyl-sn-glycerol (dihexadec-9-enoyl, n-C16:1) + ATP -> ADP + H+ + 1,2-dihexadec-9-enoyl-sn-glycerol 3-phosphate | cytosol | 2.7.1.107 | 645463.20.peg.2519 | -
DAGK181: diacylglycerol kinase (n-C18:1) | 1,2-Diacyl-sn-glycerol (dioctadec-11-enoyl, n-C18:1) + ATP -> ADP + H+ + 1,2-dioctadec-11-enoyl-sn-glycerol 3-phosphate | cytosol | 2.7.1.107 | 645463.20.peg.2519 | -
GPDDA1: Glycerophosphodiester Phosphodiesterase (Glycerophosphocholine) | sn-Glycero-3-phosphocholine + H2O -> Choline + Glycerol 3-phosphate + H+ | cytosol | 3.1.4.2, 3.1.4.46 | 645463.20.peg.1332 or 645463.20.peg.1687 | -
IAPDGK: anteisopentadecanoyl-Diacylglycerol kinase | 1,2-Dianteisopentadecanoyl-sn-glycerol + ATP -> ADP + H+ + 1,2-dianteisopentadecanoyl-sn-glycerol 3-phosphate (12-methyl-tetradecanoyl, anteiso-C15) | cytosol | 2.7.1.107 | 645463.20.peg.2519 | -
IHXDGK: isohexadecanoyl-Diacylglycerol kinase | 1,2-Diisohexadecanoyl-sn-glycerol + ATP -> ADP + H+ + 1,2-diisohexadecanoyl-sn-glycerol 3-phosphate (14-methyl-pentadecanoyl, iso-C16) | cytosol | 2.7.1.107 | 645463.20.peg.2519 | -
IPDGK: isopentadecanoyl-Diacylglycerol kinase | 1,2-Diisopentadecanoyl-sn-glycerol + ATP -> ADP + H+ + 1,2-diisopentadecanoyl-sn-glycerol 3-phosphate (13-methyl-tetradecanoyl, iso-C15) | cytosol | 2.7.1.107 | 645463.20.peg.2519 | -
ITDGK: isotetradecanoyl-Diacylglycerol kinase | 1,2-Diisotetradecanoyl-sn-glycerol + ATP -> ADP + H+ + 1,2-diisotetradecanoyl-sn-glycerol 3-phosphate (12-methyl-tridecanoyl, iso-C14) | cytosol | 2.7.1.107 | 645463.20.peg.2519 | -
LPLIPAL1E120: Lysophospholipase L1 (2-acylglycerophosphoethanolamine, n-C12:0) | 1-Acyl-sn-glycero-3-phosphoethanolamine (n-C12:0) + H2O -> laurate + sn-Glycero-3-phosphoethanolamine + H+ | cytosol | 3.1.1.5 | 645463.20.peg.1583 or 645463.20.peg.1586 | -
GPDDA2: Glycerophosphodiester phosphodiesterase (Glycerophosphoethanolamine) | sn-Glycero-3-phosphoethanolamine + H2O -> Ethanolamine + Glycerol 3-phosphate + H+ | cytosol | 3.1.4.46 | 645463.20.peg.1332 or 645463.20.peg.1687 | -
LPLIPAL1E140: Lysophospholipase L1 (2-acylglycerophosphoethanolamine, n-C14:0) | 1-Acyl-sn-glycero-3-phosphoethanolamine (n-C14:0) + H2O -> sn-Glycero-3-phosphoethanolamine + H+ + tetradecanoate (n-C14:0) | cytosol | 3.1.1.5 | 645463.20.peg.1583 or 645463.20.peg.1586 | -
LPLIPAL1E141: Lysophospholipase L1 (2-acylglycerophosphoethanolamine, n-C14:1) | 1-Acyl-sn-glycero-3-phosphoethanolamine (n-C14:1) + H2O -> sn-Glycero-3-phosphoethanolamine + H+ + tetradecenoate (n-C14:1) | cytosol | 3.1.1.5 | 645463.20.peg.1583 or 645463.20.peg.1586 | -
LPLIPAL1E160: Lysophospholipase L1 (2-acylglycerophosphoethanolamine, n-C16:0) | 1-Acyl-sn-glycero-3-phosphoethanolamine (n-C16:0) + H2O -> sn-Glycero-3-phosphoethanolamine + H+ + Hexadecanoate (n-C16:0) | cytosol | 3.1.1.5 | 645463.20.peg.1583 or 645463.20.peg.1586 | -
LPLIPAL1E161: Lysophospholipase L1 (2-acylglycerophosphoethanolamine, n-C16:1) | 1-Acyl-sn-glycero-3-phosphoethanolamine (n-C16:1) + H2O -> sn-Glycero-3-phosphoethanolamine + H+ + Hexadecenoate (n-C16:1) | cytosol | 3.1.1.5 | 645463.20.peg.1583 or 645463.20.peg.1586 | -
LPLIPAL1E180: Lysophospholipase L1 (2-acylglycerophosphoethanolamine, n-C18:0) | 1-Acyl-sn-glycero-3-phosphoethanolamine (n-C18:0) + H2O -> sn-Glycero-3-phosphoethanolamine + H+ + octadecanoate (n-C18:0) | cytosol | 3.1.1.5 | 645463.20.peg.1583 or 645463.20.peg.1586 | -
LPLIPAL1E181: Lysophospholipase L1 (2-acylglycerophosphoethanolamine, n-C18:1) | 1-Acyl-sn-glycero-3-phosphoethanolamine (n-C18:1) + H2O -> sn-Glycero-3-phosphoethanolamine + H+ + octadecenoate (n-C18:1) | cytosol | 3.1.1.5 | 645463.20.peg.1583 or 645463.20.peg.1586 | -
LPLIPAL1G120: Lysophospholipase L1 (2-acylglycerophosphoglycerol, n-C12:0) | 1-Acyl-sn-glycero-3-phosphoglycerol (n-C12:0) + H2O -> laurate + Glycerophosphoglycerol + H+ | cytosol | 3.1.1.5 | 645463.20.peg.1583 or 645463.20.peg.1586 | -
GPDDA4: Glycerophosphodiester phosphodiesterase (Glycerophosphoglycerol) | Glycerophosphoglycerol + H2O -> Glycerol 3-phosphate + Glycerol + H+ | cytosol | 3.1.4.46 | 645463.20.peg.1332 or 645463.20.peg.1687 | -
LPLIPAL1G140: Lysophospholipase L1 (2-acylglycerophosphoglycerol, n-C14:0) | 1-Acyl-sn-glycero-3-phosphoglycerol (n-C14:0) + H2O -> Glycerophosphoglycerol + H+ + tetradecanoate (n-C14:0) | cytosol | 3.1.1.5 | 645463.20.peg.1583 or 645463.20.peg.1586 | -
LPLIPAL1G141: Lysophospholipase L1 (2-acylglycerophosphoglycerol, n-C14:1) | 1-Acyl-sn-glycero-3-phosphoglycerol (n-C14:1) + H2O -> Glycerophosphoglycerol + H+ + tetradecenoate (n-C14:1) | cytosol | 3.1.1.5 | 645463.20.peg.1583 or 645463.20.peg.1586 | -
LPLIPAL1G160: Lysophospholipase L1 (2-acylglycerophosphoglycerol, n-C16:0) | 1-Acyl-sn-glycero-3-phosphoglycerol (n-C16:0) + H2O -> Glycerophosphoglycerol + H+ + Hexadecanoate (n-C16:0) | cytosol | 3.1.1.5 | 645463.20.peg.1583 or 645463.20.peg.1586 | -
LPLIPAL1G161: Lysophospholipase L1 (2-acylglycerophosphoglycerol, n-C16:1) | 1-Acyl-sn-glycero-3-phosphoglycerol (n-C16:1) + H2O -> Glycerophosphoglycerol + H+ + Hexadecenoate (n-C16:1) | cytosol | 3.1.1.5 | 645463.20.peg.1583 or 645463.20.peg.1586 | -
LPLIPAL1G180: Lysophospholipase L1 (2-acylglycerophosphoglycerol, n-C18:0) | 1-Acyl-sn-glycero-3-phosphoglycerol (n-C18:0) + H2O -> Glycerophosphoglycerol + H+ + octadecanoate (n-C18:0) | cytosol | 3.1.1.5 | 645463.20.peg.1583 or 645463.20.peg.1586 | -
LPLIPAL1G181: Lysophospholipase L1 (2-acylglycerophosphoglycerol, n-C18:1) | 1-Acyl-sn-glycero-3-phosphoglycerol (n-C18:1) + H2O -> Glycerophosphoglycerol + H+ + octadecenoate (n-C18:1) | cytosol | 3.1.1.5 | 645463.20.peg.1583 or 645463.20.peg.1586 | -
LPLIPAL2A120: Lysophospholipase L2 (2-acylglycerophosphotidate, n-C12:0) | 2-dodecanoyl-sn-glycerol 3-phosphate + H2O -> laurate + Glycerol 3-phosphate + 2 H+ | cytosol | 3.1.1.5 | 645463.20.peg.1583 or 645463.20.peg.1586 | -
LPLIPAL2A140: Lysophospholipase L2 (2-acylglycerophosphotidate, n-C14:0) | 2-tetradecanoyl-sn-glycerol 3-phosphate + H2O -> Glycerol 3-phosphate + 2 H+ + tetradecanoate (n-C14:0) | cytosol | 3.1.1.5 | 645463.20.peg.1583 or 645463.20.peg.1586 | -
LPLIPAL2A141: Lysophospholipase L2 (2-acylglycerophosphotidate, n-C14:1) | 2-tetradec-7-enoyl-sn-glycerol 3-phosphate + H2O -> Glycerol 3-phosphate + 2 H+ + tetradecenoate (n-C14:1) | cytosol | 3.1.1.5 | 645463.20.peg.1583 or 645463.20.peg.1586 | -
LPLIPAL2A160: Lysophospholipase L2 (2-acylglycerophosphotidate, n-C16:0) | 2-hexadecanoyl-sn-glycerol 3-phosphate + H2O -> Glycerol 3-phosphate + 2 H+ + Hexadecanoate (n-C16:0) | cytosol | 3.1.1.5 | 645463.20.peg.1583 or 645463.20.peg.1586 | -
LPLIPAL2A161: Lysophospholipase L2 (2-acylglycerophosphotidate, n-C16:1) | 2-hexadec-9-enoyl-sn-glycerol 3-phosphate + H2O -> Glycerol 3-phosphate + 2 H+ + Hexadecenoate (n-C16:1) | cytosol | 3.1.1.5 | 645463.20.peg.1583 or 645463.20.peg.1586 | -
LPLIPAL2A180: Lysophospholipase L2 (2-acylglycerophosphotidate, n-C18:0) | 2-octadecanoyl-sn-glycerol 3-phosphate + H2O -> Glycerol 3-phosphate + 2 H+ + octadecanoate (n-C18:0) | cytosol | 3.1.1.5 | 645463.20.peg.1583 or 645463.20.peg.1586 | -
LPLIPAL2A181: Lysophospholipase L2 (2-acylglycerophosphotidate, n-C18:1) | 2-octadec-11-enoyl-sn-glycerol 3-phosphate + H2O -> Glycerol 3-phosphate + 2 H+ + octadecenoate (n-C18:1) | cytosol | 3.1.1.5 | 645463.20.peg.1583 or 645463.20.peg.1586 | -
LPLIPAL2E120: Lysophospholipase L2 (2-acylglycerophosphoethanolamine, n-C12:0) | 2-Acyl-sn-glycero-3-phosphoethanolamine (n-C12:0) + H2O -> laurate + sn-Glycero-3-phosphoethanolamine + H+ | cytosol | 3.1.1.5 | 645463.20.peg.1583 or 645463.20.peg.1586 | -
LPLIPAL2E140: Lysophospholipase L2 (2-acylglycerophosphoethanolamine, n-C14:0) | 2-Acyl-sn-glycero-3-phosphoethanolamine (n-C14:0) + H2O -> sn-Glycero-3-phosphoethanolamine + H+ + tetradecanoate (n-C14:0) | cytosol | 3.1.1.5 | 645463.20.peg.1583 or 645463.20.peg.1586 | -
LPLIPAL2E141: Lysophospholipase L2 (2-acylglycerophosphoethanolamine, n-C14:1) | 2-Acyl-sn-glycero-3-phosphoethanolamine (n-C14:1) + H2O -> sn-Glycero-3-phosphoethanolamine + H+ + tetradecenoate (n-C14:1) | cytosol | 3.1.1.5 | 645463.20.peg.1583 or 645463.20.peg.1586 | -
LPLIPAL2E160: Lysophospholipase L2 (2-acylglycerophosphoethanolamine, n-C16:0) | 2-Acyl-sn-glycero-3-phosphoethanolamine (n-C16:0) + H2O -> sn-Glycero-3-phosphoethanolamine + H+ + Hexadecanoate (n-C16:0) | cytosol | 3.1.1.5 | 645463.20.peg.1583 or 645463.20.peg.1586 | -
LPLIPAL2E161: Lysophospholipase L2 (2-acylglycerophosphoethanolamine, n-C16:1) | 2-Acyl-sn-glycero-3-phosphoethanolamine (n-C16:1) + H2O -> sn-Glycero-3-phosphoethanolamine + H+ + Hexadecenoate (n-C16:1) | cytosol | 3.1.1.5 | 645463.20.peg.1583 or 645463.20.peg.1586 | -
LPLIPAL2E180: Lysophospholipase L2 (2-acylglycerophosphoethanolamine, n-C18:0) | 2-Acyl-sn-glycero-3-phosphoethanolamine (n-C18:0) + H2O -> sn-Glycero-3-phosphoethanolamine + H+ + octadecanoate (n-C18:0) | cytosol | 3.1.1.5 | 645463.20.peg.1583 or 645463.20.peg.1586 | -
LPLIPAL2E181: Lysophospholipase L2 (2-acylglycerophosphoethanolamine, n-C18:1) | 2-Acyl-sn-glycero-3-phosphoethanolamine (n-C18:1) + H2O -> sn-Glycero-3-phosphoethanolamine + H+ + octadecenoate (n-C18:1) | cytosol | 3.1.1.5 | 645463.20.peg.1583 or 645463.20.peg.1586 | -
LPLIPAL2G120: Lysophospholipase L2 (2-acylglycerophosphoglycerol, n-C12:0) | 2-Acyl-sn-glycero-3-phosphoglycerol (n-C12:0) + H2O -> laurate + Glycerophosphoglycerol + H+ | cytosol | 3.1.1.5 | 645463.20.peg.1583 or 645463.20.peg.1586 | -
LPLIPAL2G140: Lysophospholipase L2 (2-acylglycerophosphoglycerol, n-C14:0) | 2-Acyl-sn-glycero-3-phosphoglycerol (n-C14:0) + H2O -> Glycerophosphoglycerol + H+ + tetradecanoate (n-C14:0) | cytosol | 3.1.1.5 | 645463.20.peg.1583 or 645463.20.peg.1586 | -
LPLIPAL2G141: Lysophospholipase L2 (2-acylglycerophosphoglycerol, n-C14:1) | 2-Acyl-sn-glycero-3-phosphoglycerol (n-C14:1) + H2O -> Glycerophosphoglycerol + H+ + tetradecenoate (n-C14:1) | cytosol | 3.1.1.5 | 645463.20.peg.1583 or 645463.20.peg.1586 | -
LPLIPAL2G160: Lysophospholipase L2 (2-acylglycerophosphoglycerol, n-C16:0) | 2-Acyl-sn-glycero-3-phosphoglycerol (n-C16:0) + H2O -> Glycerophosphoglycerol + H+ + Hexadecanoate (n-C16:0) | cytosol | 3.1.1.5 | 645463.20.peg.1583 or 645463.20.peg.1586 | -
LPLIPAL2G161: Lysophospholipase L2 (2-acylglycerophosphoglycerol, n-C16:1) | 2-Acyl-sn-glycero-3-phosphoglycerol (n-C16:1) + H2O -> Glycerophosphoglycerol + H+ + Hexadecenoate (n-C16:1) | cytosol | 3.1.1.5 | 645463.20.peg.1583 or 645463.20.peg.1586 | -
LPLIPAL2G180: Lysophospholipase L2 (2-acylglycerophosphoglycerol, n-C18:0) | 2-Acyl-sn-glycero-3-phosphoglycerol (n-C18:0) + H2O -> Glycerophosphoglycerol + H+ + octadecanoate (n-C18:0) | cytosol | 3.1.1.5 | 645463.20.peg.1583 or 645463.20.peg.1586 | -
LPLIPAL2G181: Lysophospholipase L2 (2-acylglycerophosphoglycerol, n-C18:1) | 2-Acyl-sn-glycero-3-phosphoglycerol (n-C18:1) + H2O -> Glycerophosphoglycerol + H+ + octadecenoate (n-C18:1) | cytosol | 3.1.1.5 | 645463.20.peg.1583 or 645463.20.peg.1586 | -